Path2Models BMID000000142097: Fatty acid elongation
Organism: Sulfolobus acidocaldarius N8
2 reactions and 9 genes.
The model assigns no subsystems; reactions are grouped by the KEGG pathway of their KEGG reaction, so a group may be only a fragment of its pathway. Arrows are two-way because the pipeline did not curate directions.

1. butanoyl-CoA:acetyl-CoA C-butanoyltransferase, EC 2.3.1.155, 2.3.1.16, 2.3.1.9
   CoA + 3-oxohexanoyl-CoA ⇌ acetyl-CoA(4-) + butanoyl-CoA  (intracellular)
   Genes: SACN8_RS04600 [SacN8_04675] or SACN8_RS05310 [SacN8_05420] or SACN8_RS05345 [SacN8_05455] or SACN8_RS10465 [SacN8_10770] or SACN8_RS10575 [SacN8_10875] or SACN8_RS10580 [SacN8_10880] or SACN8_RS10855 [SacN8_11155]

2. Palmitoyl-CoA hydrolase, EC 3.1.2.2, 3.1.2.22
   H2O + palmitoyl-CoA ⇌ H(+) + palmitate + CoA  (intracellular)
   Genes: SACN8_RS09500 [SacN8_09710] or SACN8_RS10455 [SacN8_10760]

Genes: SACN8_RS04600, SACN8_RS05310, SACN8_RS05345, SACN8_RS10465, SACN8_RS10575, SACN8_RS10580, SACN8_RS10855, SACN8_RS09500, SACN8_RS10455